Fatty acid oxidation in an organism or community that the file does not name (part 1 of 3)
Subsystem of Skeletal Muscle ['T1(81461)'] (ACabbia/tissueModels-distance), a genome-scale metabolic model of an organism or community that the file does not name. It holds 432 reactions and 64 genes.
The model file names no subsystems; reactions are grouped by the subsystem or pathway that their identifiers have in BiGG, VMH, KEGG or MetaCyc, so a group may be only a fragment of its pathway.

1. Palmitoyl-CoA:oxygen 2-oxidoreductase Fatty acid metabolism EC:1.3.3.6 EC:1.3.99.3 (r0310)
   palmitoyl-CoA(4-) + coenzyme Q10 → (E)-hexadec-2-enoyl-CoA(4-) + ubiquinol-10  (mitochondrion)
   Genes: HGNC:119 or HGNC:121 or HGNC:88 or HGNC:89 or HGNC:92

2. fatty acid beta oxidation(C16:1-->C14:1)m (FAOXC161C141m)
   coenzyme A(4-) + FAD + H2O + (E)-hexadec-2-enoyl-CoA(4-) + NAD(1-) → acetyl-CoA(4-) + FADH2(2-) + H+ + NADH(2-) + 7-tetradecenoylcoa  (mitochondrion)
   Genes: HGNC:4801 and HGNC:4803 and HGNC:92

3. EC:2.3.1.16 (r1481)
   3-oxooleoyl-CoA + coenzyme A(4-) ⇌ palmitoleoyl-CoA(4-) + acetyl-CoA(4-) + 4 H+  (mitochondrion)
   Genes: HGNC:83 or (HGNC:4801 and HGNC:4803)

4. RE2912 (RE2912M)
   ATP(4-) + coenzyme A(4-) + palmitoleate ⇌ palmitoleoyl-CoA(4-) + AMP(2-) + diphosphate(3-)  (mitochondrion)
   Genes: HGNC:16496 or HGNC:16526 or HGNC:3569 or HGNC:3570 or HGNC:3571

5. RE1531 (RE1531M)
   3-oxolinoleoyl-CoA + coenzyme A(4-) ⇌ cis,cis-palmito-7,10-dienoyl-CoA + acetyl-CoA(4-)  (mitochondrion)
   Genes: HGNC:4801 or HGNC:4803 or HGNC:83

6. RE1517 (RE1517M)
   cis,cis-palmito-7,10-dienoyl-CoA + FAD ⇌ trans,cis,cis-2,7,10-hexadecatrienoyl-CoA + FADH2(2-)  (mitochondrion)
   Genes: HGNC:88

7. RE1522 (RE1522M)
   trans,cis,cis-2,7,10-hexadecatrienoyl-CoA + H2O ⇌ (3S)-3-hydroxy-cis,cis-palmito-7,10-dienoyl-CoA  (mitochondrion)
   Genes: HGNC:3151 or HGNC:3247 or HGNC:4801 or HGNC:4803

8. RE1525 (RE1525M)
   (3S)-3-hydroxy-cis,cis-palmito-7,10-dienoyl-CoA + NAD(1-) ⇌ 3-oxo-cis,cis-7,10-hexadecadienoyl-CoA + H+ + NADH(2-)  (mitochondrion)
   Genes: HGNC:4799 or HGNC:4800 or (HGNC:4801 and HGNC:4803)

9. RE1532 (RE1532M)
   3-oxo-cis,cis-7,10-hexadecadienoyl-CoA + coenzyme A(4-) ⇌ cis,cis-myristo-5,8-dienoyl-CoA + acetyl-CoA(4-)  (mitochondrion)
   Genes: HGNC:4801 or HGNC:4803 or HGNC:83

10. RE1518 (RE1518M)
   cis,cis-myristo-5,8-dienoyl-CoA + FAD ⇌ trans-2-cis,cis-5,8-tetradecatrienoyl-CoA + FADH2(2-)  (mitochondrion)
   Genes: HGNC:88

11. RE1521 (RE1521M)
   trans-2-cis,cis-5,8-tetradecatrienoyl-CoA + H2O ⇌ 3(S)-hydroxy-5Z,8Z-tetradecadienoyl-CoA  (mitochondrion)
   Genes: HGNC:3151 or HGNC:3247 or HGNC:4801 or HGNC:4803

12. RE1526 (RE1526M)
   3(S)-hydroxy-5Z,8Z-tetradecadienoyl-CoA + NAD(1-) ⇌ 3-oxo-cis,cis-5,8-tetradecadienoyl-CoA + H+ + NADH(2-)  (mitochondrion)
   Genes: HGNC:4799 or HGNC:4800 or (HGNC:4801 and HGNC:4803)

13. RE1533 (RE1533M)
   3-oxo-cis,cis-5,8-tetradecadienoyl-CoA + coenzyme A(4-) + 4 H+ ⇌ (3Z,6Z)-dodecadienoyl-CoA + acetyl-CoA(4-)  (mitochondrion)
   Genes: HGNC:4801 or HGNC:4803 or HGNC:83

14. RE1573 (RE1573M)
   (3Z,6Z)-dodecadienoyl-CoA ⇌ (2-trans,6-cis)-dodeca-2,6-dienoyl-CoA  (mitochondrion)
   Genes: HGNC:14601 or HGNC:2703

15. RE1520 (RE1520M)
   H2O + (2-trans,6-cis)-dodeca-2,6-dienoyl-CoA ⇌ (3S)-3-hydroxydodec-cis-6-enoyl-CoA + 4 H+  (mitochondrion)
   Genes: HGNC:3151 or HGNC:3247 or HGNC:4801 or HGNC:4803

16. RE1527 (RE1527M)
   (3S)-3-hydroxydodec-cis-6-enoyl-CoA + NAD(1-) ⇌ 3-oxolaur-6-cis-enoyl-CoA + H+ + NADH(2-)  (mitochondrion)
   Genes: HGNC:4799 or HGNC:4800 or (HGNC:4801 and HGNC:4803)

17. RE1534 (RE1534M)
   3-oxolaur-6-cis-enoyl-CoA + coenzyme A(4-) + 4 H+ ⇌ acetyl-CoA(4-) + cis-dec-4-enoyl-CoA  (mitochondrion)
   Genes: HGNC:4801 or HGNC:4803 or HGNC:83

18. RE3006 (RE3006M)
   3-oxo-cis-8-tetradecenoyl-CoA + coenzyme A(4-) ⇌ cis-6-dodecenoyl-CoA + acetyl-CoA(4-)  (mitochondrion)
   Genes: HGNC:4801 or HGNC:4803 or HGNC:83

19. RE3624 (RE3624M)
   cis-6-dodecenoyl-CoA + 4 H+ + dioxygen → hydrogen peroxide + (2-trans,6-cis)-dodeca-2,6-dienoyl-CoA  (mitochondrion)

20. fatty acid beta oxidation trans(C12:2-->C10:1)m (FAOXTC122TC101m)
   coenzyme A(4-) + H2O + NAD(1-) + (2-trans,6-cis)-dodeca-2,6-dienoyl-CoA → acetyl-CoA(4-) + 5 H+ + NADH(2-) + trans4decenoylcoa  (mitochondrion)
   Genes: HGNC:3151 and HGNC:4799 and HGNC:83

21. RE3189 (RE3189M)
   3-oxo-4(R),8-dimethyl-nonanoyl-CoA + coenzyme A(4-) ⇌ 2(R),6-dimethyl-heptanoyl-CoA + acetyl-CoA(4-)  (mitochondrion)
   Genes: HGNC:4801 or HGNC:4803 or HGNC:83

22. RE3191 (RE3191M)
   3-oxo-4-methyl-pentanoyl-CoA + coenzyme A(4-) ⇌ acetyl-CoA(4-) + isobutyryl-CoA(4-)  (mitochondrion)
   Genes: HGNC:4801 or HGNC:4803 or HGNC:83

23. RE3005 (RE3005M)
   (3S)-3-hydroxy-cis-8-tetradecenoyl-CoA + NAD(1-) ⇌ 3-oxo-cis-8-tetradecenoyl-CoA + H+ + NADH(2-)  (mitochondrion)
   Genes: HGNC:3247 or HGNC:4799 or HGNC:4800 or HGNC:5213

24. RE3177 (RE3177M)
   3(S)-hydroxy-4(R),8-dimethyl-nonanoyl-CoA + NAD(1-) ⇌ 3-oxo-4(R),8-dimethyl-nonanoyl-CoA + H+ + NADH(2-)  (mitochondrion)
   Genes: HGNC:3247 or HGNC:4799 or HGNC:4800 or HGNC:4801 or HGNC:4803 or HGNC:5213

25. RE3178 (RE3178M)
   3(S)-hydroxy-2(S),6-dimethyl-heptanoyl-CoA + NAD(1-) ⇌ 3-oxo-(2S)-methylisocapryloyl-CoA + H+ + NADH(2-)  (mitochondrion)
   Genes: HGNC:3247 or HGNC:4799 or HGNC:4800 or HGNC:4801 or HGNC:4803 or HGNC:5213

26. RE3190 (RE3190M)
   3-oxo-(2S)-methylisocapryloyl-CoA + coenzyme A(4-) ⇌ 4-methyl-pentanoyl-CoA + propionyl-CoA(4-)  (mitochondrion)
   Genes: HGNC:4801 or HGNC:4803 or HGNC:83

27. RE3186 (RE3186M)
   4-methyl-pentanoyl-CoA + FAD ⇌ 4-methyl-trans-2-pentenoyl-CoA + FADH2(2-)  (mitochondrion)
   Genes: HGNC:88 or HGNC:89 or HGNC:91

28. RE3194 (RE3194M)
   4-methyl-trans-2-pentenoyl-CoA + H2O ⇌ 3(S)-hydroxy-4-methyl-pentanoyl-CoA  (mitochondrion)
   Genes: HGNC:3151 or HGNC:3247 or HGNC:4801 or HGNC:4803

29. RE3179 (RE3179M)
   3(S)-hydroxy-4-methyl-pentanoyl-CoA + NAD(1-) ⇌ 3-oxo-4-methyl-pentanoyl-CoA + H+ + NADH(2-)  (mitochondrion)
   Genes: HGNC:3247 or HGNC:4799 or HGNC:4800 or HGNC:4801 or HGNC:4803 or HGNC:5213

30. electron transfer flavoprotein (ETF)
   Oxidized flavoprotein + FADH2(2-) → Reduced flavoprotein + FAD  (mitochondrion)
   Genes: HGNC:3481 and HGNC:3482

31. Electron transfer flavoprotein-ubiquinone oxidoreductase (ETFQO)
   Reduced flavoprotein + coenzyme Q10 → Oxidized flavoprotein + ubiquinol-10  (mitochondrion)
   Genes: HGNC:3483

32. RE1516 (RE1516M)
   FAD + linoleoyl-CoA ⇌ trans,cis,cis-2,9,12-octadecatrienoyl-CoA + FADH2(2-)  (mitochondrion)
   Genes: HGNC:88

33. RE1523 (RE1523M)
   trans,cis,cis-2,9,12-octadecatrienoyl-CoA + H2O ⇌ (3S)-3-hydroxylinoleoyl-CoA  (mitochondrion)
   Genes: HGNC:3151 or HGNC:3247 or HGNC:4801 or HGNC:4803

34. RE0512 (RE0512M)
   (3S)-3-hydroxylinoleoyl-CoA + NAD(1-) → 3-oxolinoleoyl-CoA + H+ + NADH(2-)  (mitochondrion)
   Genes: HGNC:3247 or HGNC:4799 or HGNC:4800 or HGNC:4801 or HGNC:4803 or HGNC:5213

35. RE3185 (RE3185M)
   2(S),6-dimethyl-heptanoyl-CoA + FAD ⇌ 2,6-dimethyl-trans-2-heptenoyl-CoA + FADH2(2-)  (mitochondrion)
   Genes: HGNC:88 or HGNC:89 or HGNC:91

36. RE3193 (RE3193M)
   2,6-dimethyl-trans-2-heptenoyl-CoA + H2O ⇌ 3(S)-hydroxy-2(S),6-dimethyl-heptanoyl-CoA  (mitochondrion)
   Genes: HGNC:3151 or HGNC:3247 or HGNC:4801 or HGNC:4803

37. fatty acid beta oxidation trans(C10:1-->C10:2)m (FAOXTC101TC102m)
   FAD + trans4decenoylcoa → cis2trans4decadienoylcoa + FADH2(2-)  (mitochondrion)
   Genes: HGNC:89

38. fatty acid beta oxidation trans(C10:2-->C10:1)m (FAOXTC102C101m)
   cis2trans4decadienoylcoa + H+ + NADPH(4-) → trans-dec-3-enoyl-CoA(4-) + NADP(3-)  (mitochondrion)
   Genes: HGNC:2753

39. Beta oxidation fatty acid (FAOXC101_3Em)
   coenzyme A(4-) + trans-dec-3-enoyl-CoA(4-) + H2O + NAD(1-) → acetyl-CoA(4-) + H+ + NADH(2-) + octanoyl-CoA(4-)  (mitochondrion)
   Genes: (HGNC:14601 and HGNC:4801 and HGNC:4803) or (HGNC:2703 and HGNC:4801 and HGNC:4803)

40. EC:1.3.3.6 (r1448)
   4 H+ + octanoyl-CoA(4-) + coenzyme Q10 → trans-oct-2-enoyl-CoA + ubiquinol-10  (mitochondrion)
   Genes: HGNC:119 or HGNC:121

41. trans-Oct-2-enoyl-CoA reductase Fatty acid elongation in mitochondria EC:1.3.1.38 (r0633)
   trans-oct-2-enoyl-CoA + NADPH(4-) → 3 H+ + NADP(3-) + octanoyl-CoA(4-)  (mitochondrion)
   Genes: HGNC:19691

42. RE3001 (RE3001M)
   trans-2-cis,cis-4,8-tetradecatrienoyl-CoA + H+ + NADPH(4-) ⇌ trans-3-cis-8-tetradecadienoyl-CoA + NADP(3-)  (mitochondrion)
   Genes: HGNC:2753

43. RE3003 (RE3003M)
   trans-2-cis-8-tetradecadienoyl-CoA ⇌ trans-3-cis-8-tetradecadienoyl-CoA  (mitochondrion)
   Genes: HGNC:14601 or HGNC:2703 or HGNC:3247

44. Beta oxidation of med/long chain fatty acid (FAOXC8060m)
   coenzyme A(4-) + FAD + H2O + NAD(1-) + octanoyl-CoA(4-) → acetyl-CoA(4-) + FADH2(2-) + H+ + hexanoyl-CoA(4-) + NADH(2-)  (mitochondrion)
   Genes: (HGNC:4801 and HGNC:4803 and HGNC:88) or (HGNC:4801 and HGNC:4803 and HGNC:89)

45. EC:1.3.3.6 (r1450)
   4 H+ + hexanoyl-CoA(4-) + coenzyme Q10 → trans-hex-2-enoyl-CoA + ubiquinol-10  (mitochondrion)
   Genes: HGNC:119 or HGNC:121

46. (S)-Hydroxyhexanoyl-CoA hydro-lyase Fatty acid elongation in mitochondria / Fatty acid metabolism EC:4.2.1.17 (r0734)
   H2O + trans-hex-2-enoyl-CoA → (S)-3-hydroxyhexanoyl-CoA  (mitochondrion)
   Genes: HGNC:3151 and HGNC:3247 and HGNC:4801

47. (S)-Hydroxyhexanoyl-CoA:NAD+ oxidoreductase Fatty acid elongation in mitochondria / Fatty acid metabolism EC:1.1.1.211 EC:1.1.1.35 (r0733)
   (S)-3-hydroxyhexanoyl-CoA + NAD(1-) → 3-oxohexanoyl-CoA + H+ + NADH(2-)  (mitochondrion)
   Genes: HGNC:4799 or (HGNC:4801 and HGNC:4803)

48. Acetyl-CoA:acetyl-CoA C-acetyltransferase Fatty acid elongation in mitochondria / Fatty acid metabolism EC:2.3.1.16 (r0287)
   3-oxohexanoyl-CoA + coenzyme A(4-) → acetyl-CoA(4-) + butyryl-CoA(4-) + 4 H+  (mitochondrion)
   Genes: HGNC:83 or (HGNC:4801 and HGNC:4803)

49. transport of butyryl carnitine in the mitochondrial matrix for final hydrolysis (C4CRNCPT2)
   O-butanoylcarnitine + coenzyme A(4-) ⇌ butyryl-CoA(4-) + (R)-carnitine  (mitochondrion)
   Genes: HGNC:2330

50. Beta oxidation of med/long chain fatty acid (FAOXC4020m)
   butyryl-CoA(4-) + coenzyme A(4-) + FAD + H2O + NAD(1-) → 2 acetyl-CoA(4-) + FADH2(2-) + H+ + NADH(2-)  (mitochondrion)
   Genes: (HGNC:4801 and HGNC:4803 and HGNC:88) or (HGNC:4801 and HGNC:4803 and HGNC:89) or (HGNC:4801 and HGNC:4803 and HGNC:90)

51. Palmitoyl-CoA:L-carnitine O-palmitoyltransferase Fatty acid metabolism EC:2.3.1.21 (r0432)
   (R)-carnitine + H+ + malonyl-CoA(5-) ⇌ O-malonylcarnitine + coenzyme A(4-)  (mitochondrion)
   Genes: HGNC:2330 or HGNC:2342

52. Beta oxidation  fatty acid (FAOXC1811601m)
   5 coenzyme A(4-) + 4 FAD + 5 H2O + 5 NAD(1-) + trans-2-octadecenoyl-CoA → 5 acetyl-CoA(4-) + 4 FADH2(2-) + 5 H+ + 5 NADH(2-) + octanoyl-CoA(4-)  (mitochondrion)
   Genes: HGNC:89 or HGNC:90

53. Beta oxidation of fatty acid (FAOXC182806m)
   5 coenzyme A(4-) + 3 FAD + 5 H2O + linoleoyl-CoA + 5 NAD(1-) → 5 acetyl-CoA(4-) + 3 FADH2(2-) + 5 H+ + 5 NADH(2-) + octanoyl-CoA(4-)  (mitochondrion)
   Genes: HGNC:89 or HGNC:90

54. Beta oxidation of fatty acid (FAOXC183806m)
   5 coenzyme A(4-) + 5 H2O + gamma-linolenoyl-CoA(4-) + 5 NAD(1-) + 2 dioxygen → 5 acetyl-CoA(4-) + 2 hydrogen peroxide + 5 H+ + 5 NADH(2-) + octanoyl-CoA(4-)  (mitochondrion)
   Genes: HGNC:89 or HGNC:90

55. fatty acid beta oxidation(C20-->C18)m (FAOXC200180m)
   icosanoyl-CoA + coenzyme A(4-) + FAD + H2O + NAD(1-) → acetyl-CoA(4-) + FADH2(2-) + H+ + NADH(2-) + stearoyl-CoA(4-)  (mitochondrion)
   Genes: (HGNC:21497 and HGNC:4801 and HGNC:4803) or (HGNC:30211 and HGNC:4801 and HGNC:4803) or (HGNC:4801 and HGNC:4803 and HGNC:88) or (HGNC:4801 and HGNC:4803 and HGNC:92)

56. fatty acid beta oxidation(C18-->C18OH)m (FAOXC18C18OHm)
   FAD + H2O + stearoyl-CoA(4-) → (S)-3-Hydroxyoctadecanoyl-CoA + FADH2(2-)  (mitochondrion)
   Genes: HGNC:4801 and HGNC:92

57. transport of (S)-3-Hydroxyoctadecanoyl-CoA from mitochondria into the cytosol (HOCDACBP)
   (S)-3-Hydroxyoctadecanoyl-CoA [mitochondrion] ⇌ (S)-3-Hydroxyoctadecanoyl-CoA [cytoplasm]
   Genes: HGNC:2690

58. production of 3-hydroxyoctadecanoylcarnitine (C18OHc)
   (S)-3-Hydroxyoctadecanoyl-CoA + (R)-carnitine ⇌ 3-hydroxyoctadecanoyl carnitine + coenzyme A(4-)  (cytoplasm)
   Genes: HGNC:18540 or HGNC:2328 or HGNC:2329

59. transport of 3-hydroxyoctadecanoyl carnitine into extra cellular space (HOCTDECCRNe)
   3-hydroxyoctadecanoyl carnitine [cytoplasm] → 3-hydroxyoctadecanoyl carnitine [extracellular space]

60. fatty-acid--CoA ligase (FACOAL226)
   ATP(4-) + coenzyme A(4-) + (4Z,7Z,10Z,13Z,16Z,19Z)-docosahexaenoate ⇌ AMP(2-) + docosahexaenoyl-CoA(4-) + diphosphate(3-)  (cytoplasm)
   Genes: HGNC:3569

61. Palmitoyl-CoA:L-carnitine O-palmitoyltransferase Fatty acid metabolism EC:2.3.1.21 (r0431)
   (R)-carnitine + H+ + malonyl-CoA(5-) ⇌ O-malonylcarnitine + coenzyme A(4-)  (cytoplasm)
   Genes: HGNC:2328 and HGNC:2330

62. EC:6.2.1.3 (r1254)
   ATP(4-) + coenzyme A(4-) + 4 FADH2(2-) + all-cis-octadeca-6,9,12,15-tetraenoic acid → AMP(2-) + 4 FAD + diphosphate(3-) + stearoyl-CoA(4-)  (cytoplasm)
   Genes: HGNC:10996 or HGNC:16496 or HGNC:16526 or HGNC:24174 or HGNC:3569 or HGNC:3570 or HGNC:3571

63. carnitine acyltransferase I (C100CPT1)
   (R)-carnitine + decanoyl-CoA(4-) ⇌ O-decanoylcarnitine + coenzyme A(4-)  (cytoplasm)
   Genes: HGNC:18540 or HGNC:2328 or HGNC:2329

64. production of decenoylcarnitine (C101CPT1)
   decenoylcoa + (R)-carnitine ⇌ decenoyl carnitine + coenzyme A(4-)  (cytoplasm)
   Genes: HGNC:18540 or HGNC:2328 or HGNC:2329

65. production of decadienoylcarnitine (C102CPT1)
   (R)-carnitine + (2-trans,4-cis)-deca-2,4-dienoyl-CoA ⇌ coenzyme A(4-) + decadienoyl carnitine + 4 H+  (cytoplasm)
   Genes: HGNC:18540 or HGNC:2328 or HGNC:2329

66. production of sebacoylcarnitine (C10DCc)
   (R)-carnitine + sebacoylcoa ⇌ sebacoyl carnitine + coenzyme A(4-)  (cytoplasm)
   Genes: HGNC:18540 or HGNC:2328 or HGNC:2329

67. transport of sebacoyl carnitine into cytosol (C10DCCACT)
   sebacoyl carnitine [peroxisome] ⇌ sebacoyl carnitine [cytoplasm]
   Genes: HGNC:1421

68. production of 3-OHdecanoylcarnitinec (C10OHc)
   (S)-3-hydroxydecanoyl-CoA(4-) + (R)-carnitine ⇌ 3-hydroxydecanoylcarnitine + coenzyme A(4-)  (cytoplasm)
   Genes: HGNC:18540 or HGNC:2328 or HGNC:2329

69. transport of 3-hydroxydecanoyl carnitine into extra cellular space (DECCRNe)
   3-hydroxydecanoylcarnitine [cytoplasm] → 3-hydroxydecanoylcarnitine [extracellular space]

70. production of dodecanoylcarnitine (C120CPT1)
   (R)-carnitine + lauroyl-CoA(4-) ⇌ coenzyme A(4-) + O-lauroyl-L-carnitine  (cytoplasm)
   Genes: HGNC:18540 or HGNC:2328 or HGNC:2329

71. production of dodecenoylcarnitine (C121CPT1)
   (R)-carnitine + trans-dodec-2-enoyl-CoA(4-) ⇌ coenzyme A(4-) + dodecenoyl carnitine  (cytoplasm)
   Genes: HGNC:18540 or HGNC:2328 or HGNC:2329

72. production of 3-OHdodecanoylcarnitinec (C12OHc)
   (S)-3-hydroxylauroyl-CoA(4-) + (R)-carnitine ⇌ 3-hydroxydodecanoylcarnitine + coenzyme A(4-)  (cytoplasm)
   Genes: HGNC:18540 or HGNC:2328 or HGNC:2329

73. transport of 3-hydroxydodecanoyl carnitine into extra cellular space (DDCRNe)
   3-hydroxydodecanoylcarnitine [cytoplasm] → 3-hydroxydodecanoylcarnitine [extracellular space]

74. production of tetradecenoylcarnitine (C141CPT1)
   (R)-carnitine + trans-tetradec-2-enoyl-CoA(4-) ⇌ coenzyme A(4-) + tetradecenoyl carnitine  (cytoplasm)
   Genes: HGNC:18540 or HGNC:2328 or HGNC:2329

75. production of 3-hydroxytetradecenoyl carnitine (C141OHc)
   3-hydroxy tetradecenoyl-7-coa + (R)-carnitine ⇌ 3-hydroxy tetradecenoyl-7-carnitine + coenzyme A(4-)  (cytoplasm)
   Genes: HGNC:18540 or HGNC:2328 or HGNC:2329

76. excretion of C14:1-OH (C141OHe)
   3-hydroxy tetradecenoyl-7-carnitine [cytoplasm] → 3-hydroxy tetradecenoyl-7-carnitine [extracellular space]

77. production of tetradecadienoylcarnitine (C142CPT1)
   (R)-carnitine + tetradecadienoylcoa ⇌ coenzyme A(4-) + tetradecadienoyl carnitine  (cytoplasm)
   Genes: HGNC:18540 or HGNC:2328 or HGNC:2329

78. production of 3-hydroxytetradeca dienoyl carnitine (C142OHc)
   3-hydroxy trans5,8tetradecadienoyl coa + (R)-carnitine ⇌ 3-hydroxy trans5,8tetradecadienoyl carnitine + coenzyme A(4-)  (cytoplasm)
   Genes: HGNC:18540 or HGNC:2328 or HGNC:2329

79. excretion of C14:2-OH (C142OHe)
   3-hydroxy trans5,8tetradecadienoyl carnitine [cytoplasm] → 3-hydroxy trans5,8tetradecadienoyl carnitine [extracellular space]

80. production of 3-hydroxytetradecanoylcarnitine (C14OHc)
   (S)-3-hydroxytetradecanoyl-CoA(4-) + (R)-carnitine ⇌ 3-hydroxy-tetradecanoyl carnitine + coenzyme A(4-)  (cytoplasm)
   Genes: HGNC:18540 or HGNC:2328 or HGNC:2329

81. transport of 3-hydroxy-tetradecanoyl carnitine into extra cellular space (HTDCRNe)
   3-hydroxy-tetradecanoyl carnitine [cytoplasm] → 3-hydroxy-tetradecanoyl carnitine [extracellular space]

82. production of 3-hydroxyhexadecenoylcarnitine (C161OHc)
   3-hydroxyhexadecenoylcoa + (R)-carnitine ⇌ 3-hydroxyhexadecenoylcarnitine + coenzyme A(4-)  (cytoplasm)
   Genes: HGNC:18540 or HGNC:2328 or HGNC:2329

83. transport of 3-hydroxyhexadecenoyl carnitine into extra cellular space (HEDCECRNe)
   3-hydroxyhexadecenoylcarnitine [cytoplasm] → 3-hydroxyhexadecenoylcarnitine [extracellular space]

84. production of 3-hydroxy hexadecadienoyl carnitine (C162OHc)
   3-hydroxy trans7,10-hexadecadienoylcoa + (R)-carnitine ⇌ 3-hydroxy trans7,10-hexadecadienoyl carnitine + coenzyme A(4-)  (cytoplasm)
   Genes: HGNC:18540 or HGNC:2328 or HGNC:2329

85. excretion of C16:2OH (C162OHe)
   3-hydroxy trans7,10-hexadecadienoyl carnitine [cytoplasm] → 3-hydroxy trans7,10-hexadecadienoyl carnitine [extracellular space]

86. production of hexadecanedioylcarnitine (C16DCc)
   (R)-carnitine + hexadecanedioylcoa ⇌ Hexadecanedioic acid mono-L-carnitine ester + coenzyme A(4-)  (cytoplasm)
   Genes: HGNC:18540 or HGNC:2328 or HGNC:2329

87. production of 3-hydroxyhexadecanoylcarnitinec (C16OHc)
   (S)-3-hydroxypalmitoyl-CoA(4-) + (R)-carnitine ⇌ 3-hydroxyhexadecanoylcarnitine + coenzyme A(4-)  (cytoplasm)
   Genes: HGNC:18540 or HGNC:2328 or HGNC:2329

88. transport of 3-hydroxyhexadecanoyl carnitine into extra cellular space (HEXDCRNe)
   3-hydroxyhexadecanoylcarnitine [cytoplasm] → 3-hydroxyhexadecanoylcarnitine [extracellular space]

89. production of 3-hydroxyoctadecenoylcarnitinec (C181OHc)
   3-hydroxyoctadecenoylcoa + (R)-carnitine ⇌ 3-hydroxy-octadecenoyl carnitine + coenzyme A(4-)  (cytoplasm)
   Genes: HGNC:18540 or HGNC:2328 or HGNC:2329

90. transport of 3-hydroxy-octadecenoyl carnitine into extra cellular space (OCTDECE1CRNe)
   3-hydroxy-octadecenoyl carnitine [cytoplasm] → 3-hydroxy-octadecenoyl carnitine [extracellular space]

91. production of 3-hydroxyoctadecadienoylcarnitine (C182OHc)
   3-hydroxyoctadecadienoylcoa + (R)-carnitine ⇌ 3-hydroxyoctadecadienoylcarnitine + coenzyme A(4-)  (cytoplasm)
   Genes: HGNC:18540 or HGNC:2328 or HGNC:2329

92. transport of 3-hydroxyoctadecadienoyl carnitine into extra cellular space (HOCTDEC2CRNe)
   3-hydroxyoctadecadienoylcarnitine [cytoplasm] → 3-hydroxyoctadecadienoylcarnitine [extracellular space]

93. production of butyrylcarnitine (C40CPT1)
   butyryl-CoA(4-) + (R)-carnitine ⇌ O-butanoylcarnitine + coenzyme A(4-)  (cytoplasm)
   Genes: HGNC:18540 or HGNC:2328 or HGNC:2329

94. transport of butyryl carnitine into the extra cellular space (C4CRNe)
   O-butanoylcarnitine [cytoplasm] → O-butanoylcarnitine [extracellular space]

95. production of 3-hydroxybytyryl carnitinec (C4OHc)
   (R)-3-hydroxybutanoyl-CoA(4-) + (R)-carnitine ⇌ 3-hydroxy butyryl carnitine + coenzyme A(4-)  (cytoplasm)
   Genes: HGNC:18540 or HGNC:2328 or HGNC:2329

96. transport of 3-hydroxy butyryl carnitine into extra cellular space (BCRNe)
   3-hydroxy butyryl carnitine [cytoplasm] → 3-hydroxy butyryl carnitine [extracellular space]

97. production of isovalerylcarnitine (C50CPT1)
   (R)-carnitine + isovaleryl-CoA(4-) ⇌ coenzyme A(4-) + isovaleryl carnitine  (cytoplasm)
   Genes: HGNC:18540 or HGNC:2328 or HGNC:2329

98. production of tiglylcarnitine (C51CPT1)
   2-methylcrotonoyl-CoA(4-) + (R)-carnitine ⇌ tiglyl carnitine + coenzyme A(4-)  (cytoplasm)
   Genes: HGNC:18540 or HGNC:2328 or HGNC:2329

99. transport of tiglyl carnitine into the extra cellular fluid (TIGCRNe)
   tiglyl carnitine [cytoplasm] → tiglyl carnitine [extracellular space]

100. production of hexanoylcarnitine (C60CPT1)
   (R)-carnitine + hexanoyl-CoA(4-) ⇌ O-hexanoylcarnitine + coenzyme A(4-)  (cytoplasm)
   Genes: HGNC:18540 or HGNC:2328 or HGNC:2329

101. transport of hexanoyl carnitine into the extra cellular fluid (C6CRNe)
   O-hexanoylcarnitine [cytoplasm] → O-hexanoylcarnitine [extracellular space]

102. production of adipoylcarnitine (C6DCc)
   adipoyl-CoA + (R)-carnitine ⇌ adipoyl carnitine + coenzyme A(4-)  (cytoplasm)
   Genes: HGNC:18540 or HGNC:2328 or HGNC:2329

103. transport of adipoyl carnitine into cytosol (C6DCCACT)
   adipoyl carnitine [peroxisome] ⇌ adipoyl carnitine [cytoplasm]
   Genes: HGNC:1421

104. production of octanoylcarnitine (C80CPT1)
   (R)-carnitine + octanoyl-CoA(4-) ⇌ O-octanoyl-L-carnitine + coenzyme A(4-)  (cytoplasm)
   Genes: HGNC:18540 or HGNC:2328 or HGNC:2329

105. transport of octanoyl carnitine into the extra cellular space (C8CRNe)
   O-octanoyl-L-carnitine [cytoplasm] → O-octanoyl-L-carnitine [extracellular space]

106. production of ocetenoylcarnitine (C81CPT1)
   trans-oct-2-enoyl-CoA + (R)-carnitine ⇌ octenoyl carnitine + coenzyme A(4-) + 4 H+  (cytoplasm)
   Genes: HGNC:18540 or HGNC:2328 or HGNC:2329

107. production of suberylcarnitine (C8DCc)
   (R)-carnitine + suberylcoa ⇌ suberyl carnitine + coenzyme A(4-)  (cytoplasm)
   Genes: HGNC:18540 or HGNC:2328 or HGNC:2329

108. transport of suberyl carnitine into cytosol (SUBERCACT)
   suberyl carnitine [peroxisome] ⇌ suberyl carnitine [cytoplasm]
   Genes: HGNC:1421

109. formation of dodecanedioyl carnitine (FAOXC12DCc)
   dodecanedioylcoa + (R)-carnitine ⇌ dodecanedioyl carnitine + coenzyme A(4-)  (cytoplasm)
   Genes: HGNC:18540 or HGNC:2328 or HGNC:2329

110. transport of dodecanedioyl carnitine into cytosol (FAOXC12DCTc)
   dodecanedioyl carnitine [peroxisome] ⇌ dodecanedioyl carnitine [cytoplasm]
   Genes: HGNC:1421

111. malonylcoa-->malonylcarnitine (FAOXC3DC)
   (R)-carnitine + malonyl-CoA(5-) ⇌ malonyl carnitine + coenzyme A(4-)  (cytoplasm)
   Genes: HGNC:18540 or HGNC:2328 or HGNC:2329

112. succ-->C4DCc (FAOXC4C4DCc)
   (R)-carnitine + succinyl-CoA(5-) ⇌ succinyl carnitine + coenzyme A(4-)  (cytoplasm)
   Genes: HGNC:18540 or HGNC:2328 or HGNC:2329

113. transport of succinyl carnitine into cytosol (C4DCCACT)
   succinyl carnitine [peroxisome] ⇌ succinyl carnitine [cytoplasm]
   Genes: HGNC:1421

114. production of glutaryl carnitine (FAOXC5C5DCc)
   (R)-carnitine + glutaryl-CoA(5-) + H+ ⇌ glutaryl carnitine + coenzyme A(4-)  (cytoplasm)
   Genes: HGNC:18540 or HGNC:2328 or HGNC:2329

115. transport of glutaryl carnitine into the extra cellular fluid (C5DCe)
   glutaryl carnitine [cytoplasm] → glutaryl carnitine [extracellular space]

116. (3-hydroxyisovalerylcoa-->3-hydroxyisovalerylcarnitine)c (FAOXC5OHc)
   3-hydroxyisovaleryl-CoA + (R)-carnitine ⇌ 3-hydroxy-isovaleryl carnitine + coenzyme A(4-) + 4 H+  (cytoplasm)
   Genes: HGNC:18540 or HGNC:2328 or HGNC:2329

117. transport of 3-hydroxy-isovaleryl carnitine into extra cellular space (HIVCRNe)
   3-hydroxy-isovaleryl carnitine [cytoplasm] → 3-hydroxy-isovaleryl carnitine [extracellular space]

118. transport of 11-octadecenoyl carnitine into the mitochondrial matrix (OCD11COACPT1)
   (R)-carnitine + (11E)-octadecenoyl-CoA(4-) ⇌ coenzyme A(4-) + 11Z-Octadecenylcarnitine  (cytoplasm)

119. transport of Octadecenoyl-CoA into mitochondrial matrix (OCTDECCPT1)
   (R)-carnitine + oleoyl-CoA(4-) ⇌ coenzyme A(4-) + octadecenoyl carnitine (hypothetical, position of double bond unknown)  (cytoplasm)
   Genes: HGNC:18540 or HGNC:2328 or HGNC:2329

120. activation of sebacic acidd (SEBACACT)
   ATP(4-) + coenzyme A(4-) + sebacic acid → AMP(2-) + diphosphate(3-) + sebacoylcoa  (cytoplasm)

121. absorption or uptake of 13-docosenoic acid into cells (DOCO13EFATP)
   ATP(4-) [cytoplasm] + coenzyme A(4-) [cytoplasm] + erucic acid [extracellular space] → AMP(2-) [cytoplasm] + 13-docosenoylcoa [cytoplasm] + H+ [cytoplasm] + diphosphate(3-) [cytoplasm]
   Genes: HGNC:10995 or HGNC:10996 or HGNC:10997 or HGNC:10998 or HGNC:11000

122. transport of Octadecenoyl-CoA into mitochondrial matrix (OCTDECCACT)
   octadecenoyl carnitine (hypothetical, position of double bond unknown) [cytoplasm] ⇌ octadecenoyl carnitine (hypothetical, position of double bond unknown) [mitochondrion]
   Genes: HGNC:1421

123. transport of Octadecenoyl-CoA into mitochondrial matrix (OCTDECCPT2)
   coenzyme A(4-) + octadecenoyl carnitine (hypothetical, position of double bond unknown) ⇌ (R)-carnitine + oleoyl-CoA(4-)  (mitochondrion)
   Genes: HGNC:2330

124. transport of 11-octadecenoyl carnitine into the mitochondrial matrix (OCD11CRNCPT2)
   coenzyme A(4-) + 11Z-Octadecenylcarnitine ⇌ (R)-carnitine + (11E)-octadecenoyl-CoA(4-)  (mitochondrion)

125. fatty acid beta oxidation(C18:1-->C16:1)m (FAOXC181C161m)
   coenzyme A(4-) + FAD + H2O + NAD(1-) + (11E)-octadecenoyl-CoA(4-) → acetyl-CoA(4-) + FADH2(2-) + H+ + (E)-hexadec-2-enoyl-CoA(4-) + NADH(2-)  (mitochondrion)
   Genes: HGNC:4801 and HGNC:4803 and HGNC:92

126. production of 3-hydroxyhexadecenoylcoA (FAOXC161C161OHm)
   FAD + H2O + (E)-hexadec-2-enoyl-CoA(4-) → 3-hydroxyhexadecenoylcoa + FADH2(2-)  (mitochondrion)
   Genes: HGNC:4801 and HGNC:92

127. transport of 3-hydroxyhexadecenoylcoa from mitochondria into the cytosol (HDECEACBP)
   3-hydroxyhexadecenoylcoa [mitochondrion] ⇌ 3-hydroxyhexadecenoylcoa [cytoplasm]
   Genes: HGNC:2690

128. Beta oxidation fatty acid (FAOXC161140m)
   coenzyme A(4-) + H2O + (E)-hexadec-2-enoyl-CoA(4-) + NAD(1-) → acetyl-CoA(4-) + H+ + NADH(2-) + myristoyl-CoA(4-)  (mitochondrion)
   Genes: HGNC:4801 and HGNC:4803

129. EC:1.3.3.6 (r1449)
   coenzyme Q10 + myristoyl-CoA(4-) → ubiquinol-10 + trans-tetradec-2-enoyl-CoA(4-)  (mitochondrion)
   Genes: HGNC:119 or HGNC:121

130. trans-Tetradec-2-enoyl-CoA reductase Fatty acid elongation in mitochondria EC:1.3.1.38 (r0652)
   H+ + NADPH(4-) + trans-tetradec-2-enoyl-CoA(4-) → NADP(3-) + myristoyl-CoA(4-)  (mitochondrion)
   Genes: HGNC:19691

131. fatty acid beta oxidation(C14-->C14OH)m (FAOXC14C14OHm)
   FAD + H2O + myristoyl-CoA(4-) → (S)-3-hydroxytetradecanoyl-CoA(4-) + FADH2(2-)  (mitochondrion)
   Genes: HGNC:4801 and HGNC:92

132. transport of (S)-3-Hydroxytetradecanoyl-CoA from mitochondria into the cytosol (HTDCACBP)
   (S)-3-hydroxytetradecanoyl-CoA(4-) [mitochondrion] ⇌ (S)-3-hydroxytetradecanoyl-CoA(4-) [cytoplasm]
   Genes: HGNC:2690

133. Beta oxidation of long chain fatty acid (FAOXC140120m)
   coenzyme A(4-) + FAD + H2O + NAD(1-) + myristoyl-CoA(4-) → acetyl-CoA(4-) + lauroyl-CoA(4-) + FADH2(2-) + H+ + NADH(2-)  (mitochondrion)
   Genes: (HGNC:21497 and HGNC:4801 and HGNC:4803) or (HGNC:4801 and HGNC:4803 and HGNC:88) or (HGNC:4801 and HGNC:4803 and HGNC:89) or (HGNC:4801 and HGNC:4803 and HGNC:92)

134. EC:1.3.3.6 (r1447)
   lauroyl-CoA(4-) + coenzyme Q10 → trans-dodec-2-enoyl-CoA(4-) + ubiquinol-10  (mitochondrion)
   Genes: HGNC:119 or HGNC:121

135. fatty acid beta oxidation(C12-->OHC12)m (FAOXC12C12OHm)
   lauroyl-CoA(4-) + FAD + H2O → (S)-3-hydroxylauroyl-CoA(4-) + FADH2(2-)  (mitochondrion)
   Genes: HGNC:3151 and HGNC:89

136. transport of (S)-3-Hydroxydodecanoyl-CoA from mitochondria into the cytosol (HDDACBP)
   (S)-3-hydroxylauroyl-CoA(4-) [mitochondrion] ⇌ (S)-3-hydroxylauroyl-CoA(4-) [cytoplasm]
   Genes: HGNC:2690

137. Beta oxidation of long chain fatty acid (FAOXC120100m)
   coenzyme A(4-) + lauroyl-CoA(4-) + FAD + H2O + NAD(1-) → acetyl-CoA(4-) + decanoyl-CoA(4-) + FADH2(2-) + H+ + NADH(2-)  (mitochondrion)
   Genes: (HGNC:4801 and HGNC:4803 and HGNC:88) or (HGNC:4801 and HGNC:4803 and HGNC:89) or (HGNC:4801 and HGNC:4803 and HGNC:92)

138. EC:1.3.3.6 (r1451)
   decanoyl-CoA(4-) + coenzyme Q10 → trans-dec-2-enoyl-CoA(4-) + ubiquinol-10  (mitochondrion)
   Genes: HGNC:119 or HGNC:121

139. fatty acid beta oxidation(C10:1-->C8)m (FAOXC101C8m)
   coenzyme A(4-) + trans-dec-2-enoyl-CoA(4-) + H2O + NAD(1-) → acetyl-CoA(4-) + H+ + NADH(2-) + octanoyl-CoA(4-)  (mitochondrion)
   Genes: HGNC:3151 and HGNC:4799 and HGNC:83

140. Beta oxidation of long chain fatty acid (FAOXC10080m)
   coenzyme A(4-) + decanoyl-CoA(4-) + FAD + H2O + NAD(1-) → acetyl-CoA(4-) + FADH2(2-) + H+ + NADH(2-) + octanoyl-CoA(4-)  (mitochondrion)
   Genes: (HGNC:4801 and HGNC:4803 and HGNC:88) or (HGNC:4801 and HGNC:4803 and HGNC:89) or (HGNC:4801 and HGNC:4803 and HGNC:92)

141. Beta oxidation fatty acid (FAOXC181_11Em)
   coenzyme A(4-) + FAD + H2O + NAD(1-) + (11E)-octadecenoyl-CoA(4-) → acetyl-CoA(4-) + trans-9-octadecenoyl-CoA(4-) + FADH2(2-) + H+ + NADH(2-)  (mitochondrion)
   Genes: (HGNC:21497 and HGNC:4801 and HGNC:4803) or (HGNC:4801 and HGNC:4803 and HGNC:88) or (HGNC:4801 and HGNC:4803 and HGNC:89) or (HGNC:4801 and HGNC:4803 and HGNC:92)

142. Beta oxidation fatty acid (FAOXC161_9Em)
   trans-9-octadecenoyl-CoA(4-) + coenzyme A(4-) + FAD + H2O + NAD(1-) → acetyl-CoA(4-) + C14:1 fatty acyl-coa, derived from C18:1 + FADH2(2-) + H+ + NADH(2-)  (mitochondrion)
   Genes: (HGNC:21497 and HGNC:4801 and HGNC:4803) or (HGNC:4801 and HGNC:4803 and HGNC:88) or (HGNC:4801 and HGNC:4803 and HGNC:89) or (HGNC:4801 and HGNC:4803 and HGNC:92)

143. Beta oxidation fatty acid (FAOXC141_7Em)
   C14:1 fatty acyl-coa, derived from C18:1 + coenzyme A(4-) + FAD + H2O + NAD(1-) → acetyl-CoA(4-) + C12:1 fatty acyl-coa, derived from C18:1 + FADH2(2-) + H+ + NADH(2-)  (mitochondrion)
   Genes: (HGNC:21497 and HGNC:4801 and HGNC:4803) or (HGNC:4801 and HGNC:4803 and HGNC:88) or (HGNC:4801 and HGNC:4803 and HGNC:89) or (HGNC:4801 and HGNC:4803 and HGNC:92)

144. Beta oxidation fatty acid (FAOXC121_5Em)
   C12:1 fatty acyl-coa, derived from C18:1 + coenzyme A(4-) + FAD + H2O + NAD(1-) → acetyl-CoA(4-) + trans-dec-3-enoyl-CoA(4-) + FADH2(2-) + H+ + NADH(2-)  (mitochondrion)
   Genes: (HGNC:4801 and HGNC:4803 and HGNC:88) or (HGNC:4801 and HGNC:4803 and HGNC:89) or (HGNC:4801 and HGNC:4803 and HGNC:92)

145. fatty acid beta oxidation(C18:1-->C18:1OH)m (FAOXC181C181OHm)
   FAD + H2O + oleoyl-CoA(4-) → 3-hydroxyoctadecenoylcoa + FADH2(2-)  (mitochondrion)
   Genes: HGNC:4801 and HGNC:92

146. transport of 3-hydroxyoctadecenoylcoa from mitochondria into the cytosol (HOCTDACBP)
   3-hydroxyoctadecenoylcoa [mitochondrion] ⇌ 3-hydroxyoctadecenoylcoa [cytoplasm]
   Genes: HGNC:2690

147. Beta oxidation fatty acid (FAOXC181_9Zm)
   coenzyme A(4-) + FAD + H2O + NAD(1-) + oleoyl-CoA(4-) → acetyl-CoA(4-) + C16:1 fatty acyl-coa, derived from C18:1 + FADH2(2-) + H+ + NADH(2-)  (mitochondrion)
   Genes: (HGNC:21497 and HGNC:4801 and HGNC:4803) or (HGNC:4801 and HGNC:4803 and HGNC:88) or (HGNC:4801 and HGNC:4803 and HGNC:89) or (HGNC:4801 and HGNC:4803 and HGNC:92)

148. Beta oxidation fatty acid (FAOXC161_7Zm)
   C16:1 fatty acyl-coa, derived from C18:1 + coenzyme A(4-) + FAD + H2O + NAD(1-) → acetyl-CoA(4-) + (5Z)-tetradecenoyl-CoA(4-) + FADH2(2-) + H+ + NADH(2-)  (mitochondrion)
   Genes: (HGNC:21497 and HGNC:4801 and HGNC:4803) or (HGNC:4801 and HGNC:4803 and HGNC:88) or (HGNC:4801 and HGNC:4803 and HGNC:89) or (HGNC:4801 and HGNC:4803 and HGNC:92)

149. Beta oxidation fatty acid (FAOXC141_5Zm)
   (5Z)-tetradecenoyl-CoA(4-) + coenzyme A(4-) + FAD + H2O + NAD(1-) → acetyl-CoA(4-) + C12:1 fatty acyl-coa, derived from C18:1 + FADH2(2-) + H+ + NADH(2-)  (mitochondrion)
   Genes: (HGNC:21497 and HGNC:4801 and HGNC:4803) or (HGNC:4801 and HGNC:4803 and HGNC:88) or (HGNC:4801 and HGNC:4803 and HGNC:89) or (HGNC:4801 and HGNC:4803 and HGNC:92)

150. Beta oxidation fatty acid (FAOXC121_3Zm)
   C12:1 fatty acyl-coa, derived from C18:1 + coenzyme A(4-) + H2O + NAD(1-) → acetyl-CoA(4-) + decanoyl-CoA(4-) + H+ + NADH(2-)  (mitochondrion)
   Genes: (HGNC:14601 and HGNC:4801 and HGNC:4803) or (HGNC:2703 and HGNC:4801 and HGNC:4803)

151. transport of 11-octadecenoyl carnitine into the mitochondrial matrix (OCD11CRNCACT)
   11Z-Octadecenylcarnitine [cytoplasm] ⇌ 11Z-Octadecenylcarnitine [mitochondrion]

152. transport of isovaleryl carnitine into the extra cellular space (IVCRNe)
   isovaleryl carnitine [cytoplasm] → isovaleryl carnitine [extracellular space]

153. Beta oxidation of fatty acid (FAOXC2031836m)
   coenzyme A(4-) + all-cis-icosa-8,11,14-trienoyl-CoA + FAD + H2O + NAD(1-) → acetyl-CoA(4-) + FADH2(2-) + H+ + gamma-linolenoyl-CoA(4-) + NADH(2-)  (mitochondrion)
   Genes: (HGNC:21497 and HGNC:4801 and HGNC:4803) or (HGNC:30211 and HGNC:4801 and HGNC:4803) or (HGNC:4801 and HGNC:4803 and HGNC:88) or (HGNC:4801 and HGNC:4803 and HGNC:92)

154. fatty acid beta oxidation(C18:3-->C16:3)gm (FAOXC183C163Gm)
   coenzyme A(4-) + FAD + H2O + gamma-linolenoyl-CoA(4-) + NAD(1-) → 4,7,10-hexadecatrienoylcoa + acetyl-CoA(4-) + FADH2(2-) + H+ + NADH(2-)  (mitochondrion)
   Genes: HGNC:4801 and HGNC:4803 and HGNC:92

155. fatty acid beta oxidation(C16:3-->C16:4)gm (FAOXC163C164Gm)
   4,7,10-hexadecatrienoylcoa + FAD → FADH2(2-) + 2,4,7,10-hexadecatetraenoylcoa  (mitochondrion)
   Genes: HGNC:92

156. fatty acid beta oxidation(C16:4-->C16:3)gm (FAOXC164GC163m)
   H+ + 2,4,7,10-hexadecatetraenoylcoa + NADPH(4-) → 3,7,10-hexadecatrienoylcoa + NADP(3-)  (mitochondrion)
   Genes: HGNC:2753

157. isomerization(C16:3)gm (FAOXC163Gm)
   3,7,10-hexadecatrienoylcoa → 2,7,10-hexadecatrienoylcoa  (mitochondrion)
   Genes: HGNC:2703

158. fatty acid beta oxidation(C16:3-->C14:2)gm (FAOXC163GC142m)
   2,7,10-hexadecatrienoylcoa + coenzyme A(4-) + H2O + NAD(1-) → acetyl-CoA(4-) + H+ + NADH(2-) + (3E,5Z)-tetradecadienoyl-CoA(4-)  (mitochondrion)
   Genes: HGNC:4801 and HGNC:4803

159. fatty acid beta oxidation(C14:2-->C14:2OH)m (FAOXC142C142OHm)
   FAD + H2O + (3E,5Z)-tetradecadienoyl-CoA(4-) → 3-hydroxy trans5,8tetradecadienoyl coa + FADH2(2-)  (mitochondrion)
   Genes: HGNC:4801 and HGNC:92

160. transport of 3-hydroxytetradeca dienoyl coa from mitochondria into cytosol (C142ACBP)
   3-hydroxy trans5,8tetradecadienoyl coa [mitochondrion] ⇌ 3-hydroxy trans5,8tetradecadienoyl coa [cytoplasm]
   Genes: HGNC:2690

161. fatty acid beta oxidation trans(C14:2-->C12:2)m (FAOXTC142TC122m)
   coenzyme A(4-) + FAD + H2O + NAD(1-) + (3E,5Z)-tetradecadienoyl-CoA(4-) → acetyl-CoA(4-) + FADH2(2-) + H+ + NADH(2-) + (3Z,6Z)-dodecadienoyl-CoA(4-)  (mitochondrion)
   Genes: HGNC:4801 and HGNC:4803 and HGNC:92

162. isomerization(C12:2)m (FAOXC122m)
   4 H+ + (3Z,6Z)-dodecadienoyl-CoA(4-) → 2,6-dodecadienoylcoa  (mitochondrion)
   Genes: HGNC:2703

163. fatty acid beta oxidation(C12:2-->C10:1)m (FAOXC122C101m)
   2,6-dodecadienoylcoa + coenzyme A(4-) + H2O + NAD(1-) → acetyl-CoA(4-) + cis-dec-4-enoyl-CoA + H+ + NADH(2-)  (mitochondrion)
   Genes: HGNC:3151 and HGNC:4799 and HGNC:83